A KEGG organism pathway
Organism: Mycobacterium leprae Br4923 (Prokaryotes > Bacteria > Actinomycetota > Mycobacterium)
Projected from a reference pathway through KEGG orthologs, so not all of it need apply to this organism.
Only part of this genome's gene assignments is listed here.

Reaction sequence 1 (genes listed for only part of it)
Step 1: Pyruvate => (R)-2-Methylmalate. Reaction R07399.
Step 2: (R)-2-Methylmalate <=> 2-Methylmaleate. (R)-2-Methylmalate <=> 2-Methylmaleate + H2O (R03896, EC 4.2.1.35). Catalysed by 3-isopropylmalate/(R)-2-methylmalate dehydratase large subunit: leuC (MLBr01685); 3-isopropylmalate/(R)-2-methylmalate dehydratase small subunit: leuD (MLBr01684).
Step 3: 2-Methylmaleate <=> D-erythro-3-Methylmalate. 2-Methylmaleate + H2O <=> D-erythro-3-Methylmalate (R03898, EC 4.2.1.35). Catalysed by 3-isopropylmalate/(R)-2-methylmalate dehydratase large subunit: leuC; 3-isopropylmalate/(R)-2-methylmalate dehydratase small subunit: leuD.
Step 4: D-erythro-3-Methylmalate <=> 2-Oxobutanoate. 2-Oxobutanoate + CO2 + NADH + H+ <=> D-erythro-3-Methylmalate + NAD+ (R00994, EC 1.1.1.85). Catalysed by 3-isopropylmalate dehydrogenase: leuB (MLBr01691).

Further reactions
* Pyruvate => (S)-2-Acetolactate. (S)-2-Acetolactate + CO2 <=> 2 Pyruvate (R00226, EC 2.2.1.6). Catalysed by acetolactate synthase I/II/III large subunit: ilvX (MLBr00354), ilvB (MLBr01696); acetolactate synthase I/III small subunit: ilvN (MLBr01695).
* Itaconate <=> Itaconyl-CoA. ATP + Itaconate + CoA <=> ADP + Orthophosphate + Itaconyl-CoA (R02404, EC 6.2.1.5). Catalysed by succinyl-CoA synthetase alpha subunit: sucD (MLBr00156); succinyl-CoA synthetase beta subunit: sucC (MLBr00155).

The pathway described above: C5-Branched dibasic acid metabolism - Mycobacterium leprae Br4923
KEGG pathway mlb00660
Class: Metabolism > Carbohydrate metabolism
